AGORA2 Escherichia coli KTE49: Vitamin B6 metabolism
Organism: Escherichia coli KTE49
15 reactions and 26 genes.

1. Erythrose 4-phosphate dehydrogenase (E4PD), EC 1.2.1.72
   D-Erythrose 4-phosphate + H2O + NAD+ <=> 4-Phospho-D-erythronate + 2 H+ + NADH  (cytosol)
   Genes: 1182656.3.2294.peg

2. Erythronate 4-phosphate (4per) dehydrogenase (PERD), EC 1.1.1.290
   4-Phospho-D-erythronate + NAD+ <=> H+ + NADH + 2-Oxo-3-hydroxy-4-phosphobutanoate  (cytosol)
   Genes: 1182656.3.1805_4.peg or 1182656.3.3318_3.peg or 1182656.3.3781_4.peg

3. O-Phospho-4-hydroxy-L-threonine:2-oxoglutarate aminotransferase (OHPBAT), EC 2.6.1.52
   L-glutamate + 2-Oxo-3-hydroxy-4-phosphobutanoate <=> 2-Oxoglutarate + O-Phospho-4-hydroxy-L-threonine  (cytosol)
   Genes: 1182656.3.1643.peg

4. 4-Hydroxy-L-threonine synthase (4HTHRS), EC 4.2.3.1
   H2O + O-Phospho-4-hydroxy-L-threonine => 4-Hydroxy-L-threonine + phosphate  (cytosol)
   Genes: WP_000781072.1 or A1S7_RS21190

5. NAD-dependent threonine 4-phosphate dehydrogenase (PHTHRDH), EC 1.1.1.262
   NAD+ + O-Phospho-4-hydroxy-L-threonine <=> 2-Amino-3-oxo-4-phosphonooxybutyrate + H+ + NADH  (cytosol)
   Genes: 1182656.3.1367_7.peg or 1182656.3.504_6.peg or 1182656.3.754_6.peg

6. 4-hydroxythreonine-4-phosphate dehydrogenase (AMOPBHL), EC 1.1.1.262
   2-Amino-3-oxo-4-phosphonooxybutyrate + H+ => 3-Amino-2-oxopropyl phosphate + CO2  (cytosol)
   Genes: WP_000440185.1 or A1S7_RS20935 or A1S7_RS17965 or A1S7_RS22025 or WP_001059579.1

7. pyridoxine 5-phosphate synthase (PDX5PSYN), EC 2.6.99.2
   3-Amino-2-oxopropyl phosphate + 1-deoxy-D-xylulose 5-phosphate => 2 H2O + H+ + Pyridoxine 5-phosphate + phosphate  (cytosol)
   Genes: 1182656.3.3534.peg

8. Pyridoxine 5-Phosphate Oxidase (PDX5PO), EC 1.4.3.5
   O2 + Pyridoxine 5-phosphate => Hydrogen peroxide + Pyridoxal 5-phosphate  (cytosol)
   Genes: 1182656.3.2467.peg

9. Pyridoxal 5-Phosphate Phosphatase (PYDXPP), EC 3.1.3.74
   H2O + Pyridoxal 5-phosphate => phosphate + Pyridoxal  (cytosol)
   Genes: 1182656.3.1451_16.peg

10. Pyridoxal Kinase (PYDXK), EC 2.7.1.35
   ATP + Pyridoxal => ADP + H+ + Pyridoxal 5-phosphate  (cytosol)
   Genes: 1182656.3.2465_11.peg or 1182656.3.3406_11.peg

11. pyridoxine 5-phosphate oxidase (anaerboic (PDX5PO2), EC 1.4.3.5
   NAD+ + Pyridoxine 5-phosphate => H+ + NADH + Pyridoxal 5-phosphate  (cytosol)

12. 4-(phosphonooxy)threonine:NAD oxidoreductase (POTOR)
   NAD+ + O-Phospho-4-hydroxy-L-threonine <=> 3-Amino-2-oxopropyl phosphate + CO2 + NADH  (cytosol)
   Genes: WP_001059579.1 or A1S7_RS22025 or A1S7_RS20935 or A1S7_RS17965 or WP_000440185.1

13. Pyridoxamine Kinase (PYDAMK), EC 2.7.1.35
   ATP + Pyridoxamine => ADP + H+ + Pyridoxamine 5-phosphate  (cytosol)
   Genes: (WP_001296097.1 or A1S7_RS08350 or A1S7_RS12900) or (A1S7_RS21195 or WP_000241659.1)

14. Pyridoxamine 5-Phosphate Oxidase (PYAM5POr), EC 1.4.3.5
   H2O + O2 + Pyridoxamine 5-phosphate => Hydrogen peroxide + Ammonium + Pyridoxal 5-phosphate  (cytosol)
   Genes: A1S7_RS12890

15. Pyridoxine Kinase (PYDXNK), EC 2.7.1.35
   ATP + Pyridoxine => ADP + H+ + Pyridoxine 5-phosphate  (cytosol)
   Genes: (WP_001296097.1 or A1S7_RS12900 or A1S7_RS08350) or (WP_000241659.1 or A1S7_RS21195)